A KEGG organism pathway
Organism: Methanosarcina siciliae HI350 (Prokaryotes > Archaea > Methanobacteriota > Methanosarcina)
The steps and any description are KEGG's general ones. This genome's genes are matched to them by orthology.

[Reactions]
- Acetoacetyl-[acp] => (3R)-3-Hydroxybutanoyl-[acyl-carrier protein]. (3R)-3-Hydroxybutanoyl-[acyl-carrier protein] + NADP+ <=> Acetoacetyl-[acp] + NADPH + H+ (R04533, EC 1.1.1.100). Catalysed by 3-oxoacyl-[acyl-carrier protein] reductase: MSSIH_2013.
- 3-Oxohexanoyl-[acp] => (3R)-3-Hydroxyhexanoyl-[acyl-carrier protein]. (3R)-3-Hydroxyhexanoyl-[acyl-carrier protein] + NADP+ <=> 3-Oxohexanoyl-[acp] + NADPH + H+ (R04953, EC 1.1.1.100). Catalysed by 3-oxoacyl-[acyl-carrier protein] reductase: MSSIH_2013.
- 3-Oxooctanoyl-[acp] => (3R)-3-Hydroxyoctanoyl-[acyl-carrier protein]. (3R)-3-Hydroxyoctanoyl-[acyl-carrier protein] + NADP+ <=> 3-Oxooctanoyl-[acp] + NADPH + H+ (R04536, EC 1.1.1.100). Catalysed by 3-oxoacyl-[acyl-carrier protein] reductase: MSSIH_2013.
- 3-Oxodecanoyl-[acp] => (3R)-3-Hydroxydecanoyl-[acyl-carrier protein]. (3R)-3-Hydroxydecanoyl-[acyl-carrier protein] + NADP+ <=> 3-Oxodecanoyl-[acp] + NADPH (R04534, EC 1.1.1.100). Catalysed by 3-oxoacyl-[acyl-carrier protein] reductase: MSSIH_2013.
- 3-Oxododecanoyl-[acp] => (3R)-3-Hydroxydodecanoyl-[acyl-carrier protein]. (3R)-3-Hydroxydodecanoyl-[acyl-carrier protein] + NADP+ <=> 3-Oxododecanoyl-[acp] + NADPH + H+ (R04964, EC 1.1.1.100). Catalysed by 3-oxoacyl-[acyl-carrier protein] reductase: MSSIH_2013.
- 3-Oxotetradecanoyl-[acp] => (3R)-3-Hydroxytetradecanoyl-[acyl-carrier protein]. (3R)-3-Hydroxytetradecanoyl-[acyl-carrier protein] + NADP+ <=> 3-Oxotetradecanoyl-[acp] + NADPH + H+ (R04566, EC 1.1.1.100). Catalysed by 3-oxoacyl-[acyl-carrier protein] reductase: MSSIH_2013.
- 3-Oxohexadecanoyl-[acp] => (3R)-3-Hydroxypalmitoyl-[acyl-carrier protein]. (3R)-3-Hydroxypalmitoyl-[acyl-carrier protein] + NADP+ <=> 3-Oxohexadecanoyl-[acp] + NADPH + H+ (R04543, EC 1.1.1.100). Catalysed by 3-oxoacyl-[acyl-carrier protein] reductase: MSSIH_2013.
- 3-Oxohexanoyl-CoA <=> Butanoyl-CoA + Acetyl-CoA. Acetyl-CoA + Butanoyl-CoA <=> CoA + 3-Oxohexanoyl-CoA (R01177, EC 2.3.1.9). Catalysed by acetyl-CoA C-acetyltransferase: MSSIH_3315.
- Acetoacetyl-CoA <=> Acetyl-CoA. 2 Acetyl-CoA <=> CoA + Acetoacetyl-CoA (R00238, EC 2.3.1.9). Catalysed by acetyl-CoA C-acetyltransferase: MSSIH_3315.
- 3-Oxostearoyl-[acp] => (3R)-3-Hydroxyoctadecanoyl-[acyl-carrier protein]. 3-Oxostearoyl-[acp] + NADPH + H+ <=> (3R)-3-Hydroxyoctadecanoyl-[acyl-carrier protein] + NADP+ (R07763, EC 1.1.1.100). Catalysed by 3-oxoacyl-[acyl-carrier protein] reductase: MSSIH_2013.

The pathway described above: Fatty acid metabolism - Methanosarcina siciliae HI350
KEGG pathway msz01212
Class: Pathway map
